kegg_model (ArnaudBelcour/kegg2bipartitegraph): Conjugated bile acid biosynthesis, cholate => taurocholate/glycocholate
Organism: an organism or community that the file does not name
3 reactions and 2 genes.

1. cholate:CoA ligase (AMP-forming) (R02794)
   ATP + Cholic acid + CoA -> AMP + Diphosphate + Choloyl-CoA  (cytosol)
   Genes: K08748

2. choloyl-CoA:glycine N-choloyltransferase (R03720)
   Choloyl-CoA + Taurine -> CoA + Taurocholate  (cytosol)
   Genes: K00659

3. choloyl-CoA:glycine N-choloyltransferase (R03718)
   Choloyl-CoA + Glycine -> CoA + Glycocholate  (cytosol)
   Genes: K00659